AGORA 1.03 Prevotella disiens JCM 6334 = ATCC 29426: Pyrimidine synthesis
Organism: Prevotella disiens JCM 6334 = ATCC 29426
14 reactions and 17 genes.

1. Carbamoyl-Phosphate Synthase (Glutamine-Hydrolysing), EC 6.3.5.5
   2 ATP + L-glutamine + Water + Bicarbonate => 2 ADP + Carbamoyl phosphate + L-glutamate(1-) + 2 proton + hydrogenphosphate  (cytosol)
   Genes: g.208292.CDS.937

2. aspartate carbamoyltransferase, EC 2.1.3.2
   L-aspartate(1-) + Carbamoyl phosphate => N-Carbamoyl-L-aspartate + proton + hydrogenphosphate  (cytosol)
   Genes: g.208292.CDS.2235 or g.208292.CDS.2304

3. Dihydroorotase, EC 3.5.2.3
   (S)-dihydroorotate + Water <=> N-Carbamoyl-L-aspartate + proton  (cytosol)
   Genes: g.208292.CDS.1789 or g.208292.CDS.917

4. CTP Synthase (Glutamine), EC 6.3.4.2
   ATP + L-glutamine + Water + UTP => ADP + CTP + L-glutamate(1-) + 2 proton + hydrogenphosphate  (cytosol)
   Genes: g.208292.CDS.937

5. dihydoorotic acid dehydrogenase (quinone8)
   (S)-dihydroorotate + Ubiquinone-8 => Orotate + Ubiquinol-8  (cytosol)
   Genes: g.208292.CDS.1289 and g.208292.CDS.1426

6. Orotidine-5-phosphate pyrophosphate phosphoribosyltransferase
   Orotate + 5-Phospho-alpha-D-ribose 1-diphosphate => Orotidine 5-phosphate + Diphosphate  (cytosol)
   Genes: g.208292.CDS.1221 or g.208292.CDS.913

7. Orotidine-5-Phosphate Decarboxylase, EC 4.1.1.23
   proton + Orotidine 5-phosphate => carbon dioxide + UMP  (cytosol)
   Genes: g.208292.CDS.873

8. dihydroorotic acid (menaquinone-8)
   (S)-dihydroorotate + Menaquinone 8 => Menaquinol 8 + Orotate  (cytosol)
   Genes: g.208292.CDS.1426 and g.208292.CDS.1289

9. thymidine kinase GTPThymidine
   GTP + Thymidine => dTMP + GDP + proton  (cytosol)

10. Uridine Kinase (ATP:Uridine), EC 2.7.1.213, 2.7.1.48
   ATP + Uridine => ADP + proton + UMP  (cytosol)
   Genes: g.208292.CDS.217 or g.208292.CDS.2324

11. uridine kinase (GTP:Uridine), EC 2.7.1.48
   GTP + Uridine => GDP + proton + UMP  (cytosol)
   Genes: g.208292.CDS.2324 or g.208292.CDS.217

12. Urik3, EC 2.7.1.48
   ITP(3-) + Uridine => proton + IDP(3-) + UMP  (cytosol)
   Genes: g.208292.CDS.2324 or g.208292.CDS.217

13. uridine kinase (dTTP:Uridine)
   dTTP + Uridine => dTDP + proton + UMP  (cytosol)

14. yUMP synthetase
   alpha-D-Ribose 5-phosphate + uracil <=> Water + Pseudouridine 5-phosphate  (cytosol)
   Genes: (g.208292.CDS.87 and g.208292.CDS.1188) or unknown genes and g.208292.CDS.1407 and g.208292.CDS.1438 and g.208292.CDS.880)

Genes: g.208292.CDS.2235, g.208292.CDS.2304, g.208292.CDS.937, g.208292.CDS.1289, g.208292.CDS.1426, g.208292.CDS.1789, g.208292.CDS.917, g.208292.CDS.873, g.208292.CDS.1221, g.208292.CDS.913, g.208292.CDS.217, g.208292.CDS.2324, g.208292.CDS.87, g.208292.CDS.1188, g.208292.CDS.1407, g.208292.CDS.1438, g.208292.CDS.880